iMM904 (bheavner/yeast_models), a genome-scale metabolic model of Saccharomyces cerevisiae S288C: subsystems with one or two reactions

Starch and Sucrose Metabolism
1. Endo 1 3 beta glucan glucohydrase, EC 3.2.1.58
   1 3 beta D Glucan + H2O → D Glucose  (cytosol)
   Genes: BGL2
2. Exo 1 3 beta glucan glucohydrase, EC 3.2.1.58
   1 3 beta D Glucan + H2O → D Glucose  (extra_organism)
   Genes: SPR1 or EXG2 or EXG1

Asparagine metabolism
1. L asparaginase, EC 3.5.1.1
   L Asparagine + H2O → L Aspartate + Ammonium  (cytosol)
   Genes: ASP1
2. L asparaginase extracellular, EC 3.5.1.1
   L Asparagine + H2O → L Aspartate + Ammonium  (extra_organism)
   Genes: ASP3-4 or ASP3-3 or ASP3-2 or ASP3-1

Methane Metabolism
1. S Formylglutathione hydralase, EC 3.1.2.12
   S Formylglutathione + H2O ⇌ Formate + Reduced glutathione + H  (cytosol)
   Genes: YJL068C
2. formate dehydrogenase, EC 1.2.1.2
   Formate + NAD+ → CO2 + Nicotinamide adenine dinucleotide reduced  (cytosol)
   Genes: FDH1 or FDH2 or YPL276W

Anaplerotic Reactions
1. malate synthase, EC 4.1.3.2
   Acetyl CoA + Glyoxylate + H2O → CoA + H + L Malate  (cytosol)
   Genes: DAL7 or MLS1

Taurine Metabolism
1. Taurine dioxygenase, EC 1.14.11.17
   2 Oxoglutarate + O2 + Taurine → Aminoacetaldehyde + CO2 + H + Sulfite + Succinate  (cytosol)
   Genes: JLP1